23_shewanella_colwelliana_gca_001735525 (hariszaf/metabolic_toy_model): Reactions with no subsystem (part 1 of 2)
Organism: an organism or community that the file does not name
308 reactions and 246 genes.

1. FACOAL160(ISO) (rxn05250_c0), EC 6.2.1.3
   ATP + CoA + fa6 → PPi + AMP + fa6coa  (cytosol)
   Genes: ENSB:wc2_ovuT_2mq4-4 or ENSB:YQuDJbndaYo1K7V or ENSB:z9aJN9ul6nGBnhp or ENSB:INm5Rm0b8cfKsCU or ENSB:-pQWM6DdeLzy6tv

2. isohexadecanoyl-glycerol-3-phosphate O-acyltransferase (rxn10210_c0), EC 2.3.1.15
   Glycerol-3-phosphate + fa6coa → CoA + 1-isohexadecanoyl-sn-glycerol 3-phosphate  (cytosol)
   Genes: ENSB:ofBss3hyjbJc2te

3. [Acyl-carrier-protein] acetyltransferase (rxn05457_c0)
   CoA + Myristoyl-ACP ⇌ Myristoyl-CoA + ACP  (cytosol)
   Genes: ENSB:qk92MVUpdgSlble or ENSB:ZuuC57coCksZ2aa

4. myristoyl-CoA hydrolase (rxn08441_c0), EC 3.1.2.2
   H2O + Myristoyl-CoA → CoA + H+ + Myristic acid  (cytosol)
   Genes: ENSB:8uPLiRXhZaCflQ8

5. Lysophospholipase L2 (2-acylglycerophosphoethanolamine, n-C14:0) (rxn08839_c0), EC 3.1.1.5
   H2O + 2-Acyl-sn-glycero-3-phosphoethanolamine tetradecanoyl ⇌ H+ + Glycerophosphoethanolamine + Myristic acid  (cytosol)
   Genes: ENSB:lzrgJeniyt9hehN

6. Lysophospholipase L1 (2-acylglycerophosphoethanolamine, n-C16:1) (periplasm) (rxn08807_c0), EC 3.1.1.5
   H2O + 1-Acyl-sn-glycero-3-phosphoethanolamine hexadec-9-enoyl ⇌ H+ + Glycerophosphoethanolamine + hexadecenoate  (cytosol)
   Genes: ENSB:lzrgJeniyt9hehN

7. Lysophospholipase L2 (2-acylglycerophosphoethanolamine, n-C12:0) (rxn08838_c0), EC 3.1.1.5
   H2O + 2-Acyl-sn-glycero-3-phosphoethanolamine dodecanoyl ⇌ H+ + Glycerophosphoethanolamine + ddca  (cytosol)
   Genes: ENSB:lzrgJeniyt9hehN

8. Lysophospholipase L1 (2-acylglycerophosphoethanolamine, n-C18:1) (periplasm) (rxn08809_c0), EC 3.1.1.5
   H2O + L-2-Lysophosphatidylethanolamine ⇌ H+ + Glycerophosphoethanolamine + octadecenoate  (cytosol)
   Genes: ENSB:lzrgJeniyt9hehN

9. Lysophospholipase L2 (2-acylglycerophosphoethanolamine, n-C16:0) (rxn08841_c0), EC 3.1.1.5
   H2O + 2-Acyl-sn-glycero-3-phosphoethanolamine (n-C16:0) ⇌ H+ + Palmitate + Glycerophosphoethanolamine  (cytosol)
   Genes: ENSB:lzrgJeniyt9hehN

10. Lysophospholipase L1 (2-acylglycerophosphotidate, n-C16:0) (periplasm) (rxn08799_c0), EC 3.1.1.5
   H2O + 1-hexadecanoyl-sn-glycerol 3-phosphate ⇌ 2 H+ + Glycerol-3-phosphate + Palmitate  (cytosol)
   Genes: ENSB:lzrgJeniyt9hehN

11. isopentadecanoyl-CDPdiacylglycerol:sn-glycerol-3-phosphate 3-phosphatidyltransferase (rxn10262_c0), EC 2.7.8.5
   Glycerol-3-phosphate + CDP-1,2-diisopentadecanoylglycerol ⇌ CMP + Diisopentadecanoylphosphatidylglycerophosphate  (cytosol)
   Genes: ENSB:8MeYSsCXfpetFak

12. isopentadecanoyl-Phosphatidylglycerophosphate phosphohydrolase (rxn10268_c0), EC 3.1.3.27
   H2O + Diisopentadecanoylphosphatidylglycerophosphate → Phosphate + H+ + Diisopentadecanoylphosphatidylglycerol  (cytosol)
   Genes: ENSB:rM64IAVgyzjZbml or ENSB:USIwbqZhLmTt5Rl

13. anteisopentadecanoyl-glycerol-3-phosphate O-acyltransferase (rxn10209_c0), EC 2.3.1.15
   Glycerol-3-phosphate + fa4coa → CoA + 1-anteisopentadecanoyl-sn-glycerol 3-phosphate  (cytosol)
   Genes: ENSB:ofBss3hyjbJc2te

14. isoheptadecanoyl-glycerol-3-phosphate O-acyltransferase (rxn10205_c0), EC 2.3.1.15
   Glycerol-3-phosphate + fa11coa → CoA + 1-isoheptadecanoyl-sn-glycerol 3-phosphate  (cytosol)
   Genes: ENSB:ofBss3hyjbJc2te

15. Lysophospholipase L2 (2-acylglycerophosphotidate, n-C12:0) (rxn08817_c0), EC 3.1.1.5
   H2O + 2-dodecanoyl-sn-glycerol 3-phosphate ⇌ 2 H+ + Glycerol-3-phosphate + ddca  (cytosol)
   Genes: ENSB:lzrgJeniyt9hehN

16. Lysophospholipase L1 (2-acylglycerophosphotidate, n-C12:0) (periplasm) (rxn08796_c0), EC 3.1.1.5
   H2O + 1-dodecanoyl-sn-glycerol 3-phosphate ⇌ H+ + Glycerol-3-phosphate + ddca  (cytosol)
   Genes: ENSB:lzrgJeniyt9hehN

17. Lysophospholipase L2 (2-acylglycerophosphotidate, n-C18:1) (rxn08823_c0), EC 3.1.1.5
   H2O + 2-octadec-11-enoyl-sn-glycerol 3-phosphate ⇌ 2 H+ + Glycerol-3-phosphate + octadecenoate  (cytosol)
   Genes: ENSB:lzrgJeniyt9hehN

18. Lysophospholipase L1 (2-acylglycerophosphotidate, n-C18:1) (periplasm) (rxn08802_c0), EC 3.1.1.5
   H2O + 1-octadec-11-enoyl-sn-glycerol 3-phosphate ⇌ 2 H+ + Glycerol-3-phosphate + octadecenoate  (cytosol)
   Genes: ENSB:lzrgJeniyt9hehN

19. anteisopentadecanoyl-CDPdiacylglycerol:sn-glycerol-3-phosphate 3-phosphatidyltransferase (rxn10263_c0), EC 2.7.8.5
   Glycerol-3-phosphate + CDP-1,2-dianteisopentadecanoylglycerol ⇌ CMP + Dianteisopentadecanoylphosphatidylglycerophosphate  (cytosol)
   Genes: ENSB:8MeYSsCXfpetFak

20. anteisopentadecanoyl-Phosphatidylglycerophosphate phosphohydrolase (rxn10269_c0), EC 3.1.3.27
   H2O + Dianteisopentadecanoylphosphatidylglycerophosphate → Phosphate + H+ + Dianteisopentadecanoylphosphatidylglycerol  (cytosol)
   Genes: ENSB:rM64IAVgyzjZbml or ENSB:USIwbqZhLmTt5Rl

21. glycerol-3-phosphate acyltransferase (C18:0) (rxn08551_c0), EC 2.3.1.15
   H+ + Glycerol-3-phosphate + Octadecanoyl-ACP → ACP + 1-octadecanoyl-sn-glycerol 3-phosphate  (cytosol)
   Genes: ENSB:ofBss3hyjbJc2te

22. stearyl-ACP:[acyl-carrier-protein] transferase (rxn05459_c0), EC 2.3.1.3
   CoA + H+ + Octodecanoyl-ACP ⇌ strcoa + ACP  (cytosol)
   Genes: ENSB:qk92MVUpdgSlble or ENSB:ZuuC57coCksZ2aa

23. acyl-[acyl-carrier-protein] synthetase  (n-C16:1) (rxn08017_c0), EC 6.2.1.20
   ATP + ACP + hexadecenoate → PPi + AMP + 2 H+ + Hexadecenoyl-ACP  (cytosol)
   Genes: ENSB:lhvG4e5wYnN8TY1 or ENSB:MbyT1hIhH5aSiTE or ENSB:S82n6ugjM5lpfCi or ENSB:ETrys8mfpTH5l_G

24. glycerol-3-phosphate acyltransferase (C16:1) (rxn08550_c0), EC 2.3.1.15
   2 H+ + Glycerol-3-phosphate + Hexadecenoyl-ACP → ACP + 1-hexadec-9-enoyl-sn-glycerol 3-phosphate  (cytosol)
   Genes: ENSB:ofBss3hyjbJc2te

25. palmitate-[acyl-carrier-protein] ligase (rxn08016_c0), EC 6.2.1.20
   ATP + Palmitate + ACP → PPi + AMP + 2 H+ + Palmitoyl-ACP  (cytosol)
   Genes: ENSB:ETrys8mfpTH5l_G

26. glycerol-3-phosphate acyltransferase (C16:0) (rxn08549_c0), EC 2.3.1.15
   2 H+ + Glycerol-3-phosphate + Palmitoyl-ACP → ACP + 1-hexadecanoyl-sn-glycerol 3-phosphate  (cytosol)
   Genes: ENSB:ofBss3hyjbJc2te or ENSB:lhvG4e5wYnN8TY1 or ENSB:MbyT1hIhH5aSiTE or ENSB:S82n6ugjM5lpfCi

27. acyl-[acyl-carrier-protein] synthetase  (n-C8:0) (rxn08022_c0), EC 6.2.1.20, 6.2.1.47
   ATP + octanoate + ACP → PPi + AMP + H+ + Octanoyl-ACP  (cytosol)
   Genes: ENSB:ETrys8mfpTH5l_G

28. laurate-[acyl-carrier-protein] ligase (rxn08020_c0), EC 6.2.1.20
   ATP + ddca + ACP → PPi + AMP + H+ + Dodecanoyl-ACP  (cytosol)
   Genes: ENSB:lhvG4e5wYnN8TY1 or ENSB:MbyT1hIhH5aSiTE or ENSB:S82n6ugjM5lpfCi or ENSB:ETrys8mfpTH5l_G

29. glycerol-3-phosphate acyltransferase (C12:0) (rxn08546_c0), EC 2.3.1.15
   Glycerol-3-phosphate + Dodecanoyl-ACP → ACP + 1-dodecanoyl-sn-glycerol 3-phosphate  (cytosol)
   Genes: ENSB:ofBss3hyjbJc2te or ENSB:lhvG4e5wYnN8TY1 or ENSB:MbyT1hIhH5aSiTE or ENSB:S82n6ugjM5lpfCi

30. acyl-[acyl-carrier-protein] synthetase  (n-C14:1) (rxn08015_c0), EC 6.2.1.20
   ATP + ACP + tetradecenoate → PPi + AMP + 2 H+ + Tetradecenoyl-ACP  (cytosol)
   Genes: ENSB:lhvG4e5wYnN8TY1 or ENSB:MbyT1hIhH5aSiTE or ENSB:S82n6ugjM5lpfCi

31. glycerol-3-phosphate acyltransferase (C14:1) (rxn08548_c0), EC 2.3.1.15
   2 H+ + Glycerol-3-phosphate + Tetradecenoyl-ACP → ACP + 1-tetradec-7-enoyl-sn-glycerol 3-phosphate  (cytosol)
   Genes: ENSB:ofBss3hyjbJc2te or ENSB:lhvG4e5wYnN8TY1 or ENSB:MbyT1hIhH5aSiTE or ENSB:S82n6ugjM5lpfCi

32. GramNegativeBiomass (bio1)
   0.00280458 CoA + 0.00280458 ACP + 0.00280458 NAD + 0.00280458 NADP + 0.00280458 K+ + 0.00280458 Mg + 0.00280458 fe3 + 0.00280458 Ca2+ + 0.00280458 Cl- + 0.00280458 Co2+ + 0.00280458 Cu2+ + 0.00280458 FAD + 0.00280458 Fe2+ + 0.00280458 Mn2+ + 0.00280458 Sulfate + 0.00280458 Zn2+ + 0.00280458 Pyridoxal phosphate + 0.00280458 Riboflavin + 0.00280458 S-Adenosyl-L-methionine + 0.00280458 10-Formyltetrahydrofolate + 0.00280458 Tetrahydrofolate + 0.00280458 5-Methyltetrahydrofolate + 0.00280458 GSH + 0.00280458 Heme + 0.00280458 Siroheme + 0.00280458 Spermidine + 0.00280458 Putrescine + 0.00280458 TPP + 0.00280458 Ubiquinone-8 + 0.00280458 2-Demethylmenaquinone 8 + 0.00280458 Menaquinone 8 + 0.00280458 Calomide + 0.00280458 BIOT + 0.00280458 UDP-N-acetylglucosamine + 0.00280458 FMN + 0.0311018 Stearoylcardiolipin (B. subtilis) + 0.0311018 Phosphatidylglycerol dioctadecanoyl + 0.0311018 phosphatidylethanolamine dioctadecanoyl + 0.0250024 core oligosaccharide lipid A + 0.0250024 Bactoprenyl diphosphate + 0.0250024 Peptidoglycan polymer (n subunits) + 0.218776 L-Glutamate + 35.5467 H2O + 0.509142 Glycine + 0.427324 L-Alanine + 0.285031 L-Lysine + 0.200544 L-Aspartate + 0.246345 L-Arginine + 0.218776 L-Glutamine + 0.1792 L-Serine + 0.127619 L-Methionine + 0.0471346 L-Tryptophan + 0.154299 L-Phenylalanine + 0.120504 L-Tyrosine + 0.0760378 L-Cysteine + 0.374853 L-Leucine + 0.0791505 L-Histidine + 0.184092 L-Proline + 0.200544 L-Asparagine + 0.351731 L-Valine + 0.210772 L-Threonine + 0.241453 L-Isoleucine + 0.0160158 dATP + 0.0160158 dGTP + 0.0160158 dCTP + 0.0160158 TTP + 40.1101 ATP + 0.135368 GTP + 0.0840795 CTP + 0.0908058 UTP + Protein biosynthesis + DNA replication + RNA transcription → 0.00280458 apo-ACP + 39.9972 Phosphate + 0.00280458 Dimethylbenzimidazole + 0.00280458 Cobinamide + 0.0250024 Peptidoglycan polymer (n-1 subunits) + 0.48446 PPi + 40 ADP + 40 H+ + Biomass  (cytosol)

33. Peptidoglycan subunit synthesis (rxn10199_c0)
   Undecaprenyl-diphospho-N-acetylmuramoyl--N-acetylglucosamine-L-ala-D-glu-meso-2-6-diaminopimeloyl-D-ala-D-ala + Peptidoglycan polymer (n-1 subunits) ⇌ Bactoprenyl diphosphate + Peptidoglycan polymer (n subunits)  (cytosol)
   Genes: ENSB:pRyZCdQ1GRt0t89 or ENSB:r5ejFMlYYJzRuPE

34. Lysophospholipase L1 (2-acylglycerophosphotidate, n-C14:1) (periplasm) (rxn08798_c0), EC 3.1.1.5
   H2O + 1-tetradec-7-enoyl-sn-glycerol 3-phosphate → 2 H+ + Glycerol-3-phosphate + tetradecenoate  (cytosol)
   Genes: ENSB:lzrgJeniyt9hehN

35. Phosphatidylglycerol synthase (n-C16:0) (rxn09111_c0), EC 2.7.8.5
   Glycerol-3-phosphate + CDP-1,2-dihexadecanoylglycerol ⇌ CMP + Phosphatidylglycerophosphate dihexadecanoyl  (cytosol)
   Genes: ENSB:8MeYSsCXfpetFak

36. phosphatidylglycerol phosphate phosphatase (n-C16:0) (rxn09104_c0), EC 3.1.3.27
   H2O + Phosphatidylglycerophosphate dihexadecanoyl → Phosphate + H+ + Phosphatidylglycerol dihexadecanoyl  (cytosol)
   Genes: ENSB:rM64IAVgyzjZbml or ENSB:USIwbqZhLmTt5Rl

37. apolipoprotein N-acyltransferase (phosphatidylglycerol, periplasm) (rxn08120_c0)
   applipoprotein + Phosphatidylglycerol dihexadecanoyl ⇌ H+ + Lipoprotein + 2-Acyl-sn-glycero-3-phosphoglycerol hexadecanoyl  (cytosol)
   Genes: ENSB:V01cKR5dIfdBAwe

38. apolipoprotein N-acyltransferase (phosphatidylethanolamine, periplasm) (rxn08119_c0)
   applipoprotein + phosphatidylethanolamine dihexadecanoyl ⇌ H+ + Lipoprotein + 2-Acyl-sn-glycero-3-phosphoethanolamine (n-C16:0)  (cytosol)
   Genes: ENSB:V01cKR5dIfdBAwe

39. 2-acyl-glycerophospho-ethanolamine acyltransferase (n-C16:0) (rxn07949_c0), EC 2.3.1.40
   ATP + Palmitate + 2-Acyl-sn-glycero-3-phosphoethanolamine (n-C16:0) → PPi + AMP + H+ + phosphatidylethanolamine dihexadecanoyl  (cytosol)
   Genes: ENSB:ETrys8mfpTH5l_G

40. 2-acyl-glycerophospho-glycerol acyltransferase (n-C16:0) (rxn07963_c0), EC 2.3.1.40
   ATP + Palmitate + 2-Acyl-sn-glycero-3-phosphoglycerol hexadecanoyl → PPi + AMP + H+ + Phosphatidylglycerol dihexadecanoyl  (cytosol)
   Genes: ENSB:ETrys8mfpTH5l_G

41. Lysophospholipase L2 (2-acylglycerophosphoglycerol, n-C16:0) (rxn08848_c0), EC 3.1.1.5
   H2O + 2-Acyl-sn-glycero-3-phosphoglycerol hexadecanoyl ⇌ H+ + Palmitate + Glycerophosphoglycerol  (cytosol)
   Genes: ENSB:lzrgJeniyt9hehN

42. Lysophospholipase L2 (2-acylglycerophosphotidate, n-C16:0) (rxn08820_c0), EC 3.1.1.5
   H2O + 2-hexadecanoyl-sn-glycerol 3-phosphate ⇌ 2 H+ + Glycerol-3-phosphate + Palmitate  (cytosol)
   Genes: ENSB:lzrgJeniyt9hehN

43. Phosphatidylglycerol synthase (n-C18:1) (rxn09114_c0), EC 2.7.8.5
   Glycerol-3-phosphate + CDP-1,2-dioctadec-11-enoylglycerol ⇌ CMP + Phosphatidylglycerophosphate dioctadec-11-enoyl  (cytosol)
   Genes: ENSB:8MeYSsCXfpetFak

44. phosphatidylglycerol phosphate phosphatase (n-C18:1) (rxn09107_c0), EC 3.1.3.27
   H2O + Phosphatidylglycerophosphate dioctadec-11-enoyl → Phosphate + H+ + Phosphatidylglycerol dioctadec-11-enoyl  (cytosol)
   Genes: ENSB:rM64IAVgyzjZbml or ENSB:USIwbqZhLmTt5Rl

45. Lysophospholipase L2 (2-acylglycerophosphotidate, n-C18:0) (rxn08822_c0), EC 3.1.1.5
   H2O + 2-octadecanoyl-sn-glycerol 3-phosphate ⇌ 2 H+ + Glycerol-3-phosphate + ocdca  (cytosol)
   Genes: ENSB:lzrgJeniyt9hehN

46. isopentadecanoyl-glycerol-3-phosphate O-acyltransferase (rxn10208_c0), EC 2.3.1.15
   Glycerol-3-phosphate + fa3coa → CoA + 1-isopentadecanoyl-sn-glycerol 3-phosphate  (cytosol)
   Genes: ENSB:ofBss3hyjbJc2te

47. Lysophospholipase L1 (2-acylglycerophosphotidate, n-C18:0) (periplasm) (rxn08801_c0), EC 3.1.1.5
   H2O + 1-octadecanoyl-sn-glycerol 3-phosphate ⇌ H+ + Glycerol-3-phosphate + ocdca  (cytosol)
   Genes: ENSB:lzrgJeniyt9hehN

48. isohexadecanoyl-CDPdiacylglycerol:sn-glycerol-3-phosphate 3-phosphatidyltransferase (rxn10264_c0), EC 2.7.8.5
   Glycerol-3-phosphate + CDP-1,2-diisohexadecanoylglycerol ⇌ CMP + Diisohexadecanoylphosphatidylglycerophosphate  (cytosol)
   Genes: ENSB:8MeYSsCXfpetFak

49. isohexadecanoyl-Phosphatidylglycerophosphate phosphohydrolase (rxn10270_c0), EC 3.1.3.27
   H2O + Diisohexadecanoylphosphatidylglycerophosphate → Phosphate + H+ + Diisohexadecanoylphosphatidylglycerol  (cytosol)
   Genes: ENSB:rM64IAVgyzjZbml or ENSB:USIwbqZhLmTt5Rl

50. Lysophospholipase L2 (2-acylglycerophosphotidate, n-C16:1) (rxn08821_c0), EC 3.1.1.5
   H2O + 2-hexadec-9-enoyl-sn-glycerol 3-phosphate ⇌ 2 H+ + Glycerol-3-phosphate + hexadecenoate  (cytosol)
   Genes: ENSB:lzrgJeniyt9hehN

51. glycerol-3-phosphate dehydrogenase (menaquinone-8) (rxn08557_c0), EC 1.1.99.5
   Glycerol-3-phosphate + Menaquinone 8 → Glycerone-phosphate + Menaquinol 8  (cytosol)
   Genes: ENSB:2-UjBLpagmyiEJ1

52. Glycerone phosphate phosphohydrolase (alkaline optimum) (rxn00743_c0), EC 3.1.3.1, 3.1.3.2
   H2O + Glycerone-phosphate → Phosphate + Glycerone  (cytosol)
   Genes: ENSB:4KO2z-sgzz1IJIF or ENSB:eBe6IjQk4COQBun or ENSB:w-o4HLFeLUxfiib or ENSB:heHpLWL6osaAAU2 or ENSB:uJIOViJ3y6J3oHJ

53. Trimethylamine N-oxide reductase (menaquinol 8) (rxn09313_c0)
   H+ + (CH3)3NO + Menaquinol 8 ⇌ H2O + (CH3)3N + Menaquinone 8  (cytosol)
   Genes: ENSB:gC0ZiNUbziv1RB0 or ENSB:T-e5TOGqfVWEM55

54. Trimethylamine N-oxide reductase (demethylmenaquinol 8) (rxn09315_c0)
   H+ + (CH3)3NO + 2-Demethylmenaquinol 8 ⇌ H2O + (CH3)3N + 2-Demethylmenaquinone 8  (cytosol)
   Genes: ENSB:Vdku5n4UlpZzj2E or ENSB:5Mb_WS6p5Ue8EMZ

55. quinone reductase (rxn08976_c0), EC 1.6.5.2, 1.6.5.3
   NADH + H+ + 2-Demethylmenaquinone 8 → NAD + 2-Demethylmenaquinol 8  (cytosol)
   Genes: ENSB:ihNtt-i1hq2sJf1 or ENSB:Cb-YC5fmlqA3nf2

56. fumarate reductase (rxn08528_c0), EC 1.3.99.1
   Fumarate + 2-Demethylmenaquinol 8 ⇌ Succinate + 2-Demethylmenaquinone 8  (cytosol)
   Genes: ENSB:SHYamdfTfmxLc_d and ENSB:OTOUBN7X8p03r_c

57. protoporphyrinogen oxidase (anaerobic) (rxn09180_c0), EC 1.3.3.4
   3 Fumarate + ProtoporphyrinogenIX ⇌ 3 Succinate + Protoporphyrin  (cytosol)
   Genes: ENSB:XS3RvnKjP1h7mp3 or ENSB:tuupZTXpRsVNfZb or ENSB:tONGkQECS5LJPrS

58. fumarate reductase (rxn08527_c0), EC 1.3.99.1
   Fumarate + Menaquinol 8 ⇌ Succinate + Menaquinone 8  (cytosol)
   Genes: ENSB:SHYamdfTfmxLc_d and ENSB:OTOUBN7X8p03r_c

59. O-Succinyl-L-homoserine succinate-lyase (adding cysteine) (rxn01816_c0), EC 2.5.1.48
   Succinate + H+ + Cystathionine ⇌ L-Cysteine + O-Succinyl-L-homoserine  (cytosol)
   Genes: ENSB:E7Ld5qToc682vnv

60. Gly-Cys aminopeptidase (rxn12844_c0), EC 3.4.11.2
   H2O + Gly-Cys ⇌ Glycine + L-Cysteine  (cytosol)
   Genes: ENSB:LYBYhESrBe5Futg or ENSB:gwu3qRypHQ2H1uC or ENSB:A6YcioTvIYbNrKn or ENSB:X90XAJ350uCPz6f or ENSB:YwYa-eV1E2nzdfQ or ENSB:IqJNJINfxTRZ8z1 or ENSB:-69w1YFMrxl1EO6 or ENSB:PI9QSaiFrLHQDk8 or ENSB:a_3ZZUpyY0ia_ZK or ENSB:LYBYhESrBe5Futg

61. aminopeptidase (rxn12637_c0), EC 3.4.13.18
   H2O + gly-asp-L ⇌ Glycine + L-Aspartate  (cytosol)
   Genes: ENSB:LYBYhESrBe5Futg or ENSB:gwu3qRypHQ2H1uC or ENSB:A6YcioTvIYbNrKn or ENSB:X90XAJ350uCPz6f or ENSB:YwYa-eV1E2nzdfQ or ENSB:IqJNJINfxTRZ8z1 or ENSB:-69w1YFMrxl1EO6 or ENSB:PI9QSaiFrLHQDk8 or ENSB:a_3ZZUpyY0ia_ZK or ENSB:LYBYhESrBe5Futg

62. Gly-Phe aminopeptidase (rxn12846_c0), EC 3.4.11.2
   H2O + Gly-Phe ⇌ Glycine + L-Phenylalanine  (cytosol)
   Genes: ENSB:LYBYhESrBe5Futg or ENSB:gwu3qRypHQ2H1uC or ENSB:A6YcioTvIYbNrKn or ENSB:X90XAJ350uCPz6f or ENSB:YwYa-eV1E2nzdfQ or ENSB:IqJNJINfxTRZ8z1 or ENSB:-69w1YFMrxl1EO6 or ENSB:PI9QSaiFrLHQDk8 or ENSB:a_3ZZUpyY0ia_ZK or ENSB:LYBYhESrBe5Futg

63. aminopeptidase (rxn12641_c0), EC 3.4.13.18
   H2O + L-alanylglycine ⇌ Glycine + L-Alanine  (cytosol)
   Genes: ENSB:LYBYhESrBe5Futg or ENSB:gwu3qRypHQ2H1uC or ENSB:A6YcioTvIYbNrKn or ENSB:X90XAJ350uCPz6f or ENSB:YwYa-eV1E2nzdfQ or ENSB:IqJNJINfxTRZ8z1 or ENSB:-69w1YFMrxl1EO6 or ENSB:PI9QSaiFrLHQDk8 or ENSB:a_3ZZUpyY0ia_ZK or ENSB:LYBYhESrBe5Futg

64. Gly-Try aminopeptidase (rxn12847_c0), EC 3.4.11.2
   H2O + Gly-Tyr ⇌ Glycine + L-Tyrosine  (cytosol)
   Genes: ENSB:LYBYhESrBe5Futg or ENSB:gwu3qRypHQ2H1uC or ENSB:A6YcioTvIYbNrKn or ENSB:X90XAJ350uCPz6f or ENSB:YwYa-eV1E2nzdfQ or ENSB:IqJNJINfxTRZ8z1 or ENSB:-69w1YFMrxl1EO6 or ENSB:PI9QSaiFrLHQDk8 or ENSB:a_3ZZUpyY0ia_ZK or ENSB:LYBYhESrBe5Futg

65. aminopeptidase (rxn12646_c0), EC 3.4.13.18
   H2O + Gly-Gln ⇌ Glycine + L-Glutamine  (cytosol)
   Genes: ENSB:LYBYhESrBe5Futg or ENSB:gwu3qRypHQ2H1uC or ENSB:A6YcioTvIYbNrKn or ENSB:X90XAJ350uCPz6f or ENSB:YwYa-eV1E2nzdfQ or ENSB:IqJNJINfxTRZ8z1 or ENSB:-69w1YFMrxl1EO6 or ENSB:PI9QSaiFrLHQDk8 or ENSB:a_3ZZUpyY0ia_ZK or ENSB:LYBYhESrBe5Futg

66. methionyl aminopeptidase (rxn12634_c0)
   H2O + gly-glu-L ⇌ L-Glutamate + Glycine  (cytosol)
   Genes: ENSB:LYBYhESrBe5Futg or ENSB:gwu3qRypHQ2H1uC or ENSB:A6YcioTvIYbNrKn or ENSB:X90XAJ350uCPz6f or ENSB:YwYa-eV1E2nzdfQ or ENSB:IqJNJINfxTRZ8z1 or ENSB:-69w1YFMrxl1EO6 or ENSB:PI9QSaiFrLHQDk8 or ENSB:a_3ZZUpyY0ia_ZK or ENSB:LYBYhESrBe5Futg

67. 10-Formyltetrahydrofolate:L-glutamate ligase (ADP-forming) (rxn01210_c0), EC 6.3.2.12, 6.3.2.17
   ATP + L-Glutamate + 10-Formyltetrahydrofolate → ADP + Phosphate + H+ + 10-Formyl-THF-L-glutamate  (cytosol)
   Genes: ENSB:0gWZUDEYn14znus and ENSB:0gWZUDEYn14znus

68. methionyl aminopeptidase (rxn12640_c0)
   H2O + ala-L-glu-L ⇌ L-Glutamate + L-Alanine  (cytosol)
   Genes: ENSB:LYBYhESrBe5Futg or ENSB:gwu3qRypHQ2H1uC or ENSB:A6YcioTvIYbNrKn or ENSB:X90XAJ350uCPz6f or ENSB:YwYa-eV1E2nzdfQ or ENSB:IqJNJINfxTRZ8z1 or ENSB:-69w1YFMrxl1EO6 or ENSB:PI9QSaiFrLHQDk8 or ENSB:a_3ZZUpyY0ia_ZK or ENSB:LYBYhESrBe5Futg

69. gamma-glutamyltranspeptidase family protein (rxn02792_c0), EC 2.3.2.2
   L-Glutamate + H+ + L-3-Cyanoalanine → H2O + CO2 + gamma-Glutamyl-3-aminopropiononitrile  (cytosol)
   Genes: ENSB:3VmdxK0qn0yvvWu

70. methionyl aminopeptidase (rxn12644_c0)
   H2O + ala-L-Thr-L ⇌ L-Alanine + L-Threonine  (cytosol)
   Genes: ENSB:LYBYhESrBe5Futg or ENSB:gwu3qRypHQ2H1uC or ENSB:A6YcioTvIYbNrKn or ENSB:X90XAJ350uCPz6f or ENSB:YwYa-eV1E2nzdfQ or ENSB:IqJNJINfxTRZ8z1 or ENSB:-69w1YFMrxl1EO6 or ENSB:PI9QSaiFrLHQDk8 or ENSB:a_3ZZUpyY0ia_ZK or ENSB:LYBYhESrBe5Futg

71. aminopeptidase (rxn12639_c0), EC 3.4.13.18
   H2O + Ala-Gln ⇌ L-Alanine + L-Glutamine  (cytosol)
   Genes: ENSB:LYBYhESrBe5Futg or ENSB:gwu3qRypHQ2H1uC or ENSB:A6YcioTvIYbNrKn or ENSB:X90XAJ350uCPz6f or ENSB:YwYa-eV1E2nzdfQ or ENSB:IqJNJINfxTRZ8z1 or ENSB:-69w1YFMrxl1EO6 or ENSB:PI9QSaiFrLHQDk8 or ENSB:a_3ZZUpyY0ia_ZK or ENSB:LYBYhESrBe5Futg

72. aminopeptidase (rxn12633_c0), EC 3.4.13.18
   H2O + ala-L-asp-L ⇌ L-Alanine + L-Aspartate  (cytosol)
   Genes: ENSB:LYBYhESrBe5Futg or ENSB:gwu3qRypHQ2H1uC or ENSB:A6YcioTvIYbNrKn or ENSB:X90XAJ350uCPz6f or ENSB:YwYa-eV1E2nzdfQ or ENSB:IqJNJINfxTRZ8z1 or ENSB:-69w1YFMrxl1EO6 or ENSB:PI9QSaiFrLHQDk8 or ENSB:a_3ZZUpyY0ia_ZK or ENSB:LYBYhESrBe5Futg

73. aminopeptidase (rxn12642_c0), EC 3.4.13.18
   H2O + Ala-His ⇌ L-Alanine + L-Histidine  (cytosol)
   Genes: ENSB:LYBYhESrBe5Futg or ENSB:gwu3qRypHQ2H1uC or ENSB:A6YcioTvIYbNrKn or ENSB:X90XAJ350uCPz6f or ENSB:YwYa-eV1E2nzdfQ or ENSB:IqJNJINfxTRZ8z1 or ENSB:-69w1YFMrxl1EO6 or ENSB:PI9QSaiFrLHQDk8 or ENSB:a_3ZZUpyY0ia_ZK or ENSB:LYBYhESrBe5Futg

74. methionyl aminopeptidase (rxn12636_c0)
   H2O + H+ + met-L-ala-L ⇌ L-Alanine + L-Methionine  (cytosol)
   Genes: ENSB:LYBYhESrBe5Futg or ENSB:gwu3qRypHQ2H1uC or ENSB:A6YcioTvIYbNrKn or ENSB:X90XAJ350uCPz6f or ENSB:YwYa-eV1E2nzdfQ or ENSB:IqJNJINfxTRZ8z1 or ENSB:-69w1YFMrxl1EO6 or ENSB:PI9QSaiFrLHQDk8 or ENSB:a_3ZZUpyY0ia_ZK or ENSB:LYBYhESrBe5Futg

75. L-methionine:thioredoxin-disulfide S-oxidoreductase [L-methionine (R)-S-oxide-forming] (rxn07439_c0), EC 1.8.4.14
   H2O + L-Methionine + trdox ⇌ trdrd + L-Methionine (R)-S-oxide  (cytosol)
   Genes: ENSB:FNQ7RrWfqACaZ7y

76. O3-acetyl-L-serine:thiosulfate 2-amino-2-carboxyethyltransferase (reducing, L-cysteine-forming) (rxn05733_c0), EC 2.5.1.47, 2.5.1.49
   H2S2O3 + O-Acetyl-L-serine + trdrd → Acetate + H+ + Sulfite + L-Cysteine + trdox  (cytosol)
   Genes: ENSB:x6pfzrZ6HUN10zs

77. phosphoadenylyl-sulfate reductase (glutaredoxin) (rxn09069_c0), EC 1.8.4.8
   3-phosphoadenylylsulfate + glutaredoxin (reduced) ⇌ Adenosine 3-5-bisphosphate + H+ + Sulfite + glutaredoxin (oxidized)  (cytosol)
   Genes: ENSB:Vl8j_P0nhDKAGWY

78. Adenosine 3',5'-bisphosphate 3'-phosphohydrolase (rxn00137_c0), EC 3.1.3.7
   H2O + Adenosine 3-5-bisphosphate → Phosphate + AMP  (cytosol)
   Genes: ENSB:3B4zk49CpK8cUKr or ENSB:C6wljFn8bPqjK5p

79. ribonucleoside-diphosphate reductase (ADP) (glutaredoxin) (rxn09231_c0)
   ADP + glutaredoxin (reduced) ⇌ H2O + dADP + glutaredoxin (oxidized)  (cytosol)
   Genes: ENSB:Vl8j_P0nhDKAGWY

80. guanylate kinase (GMP:dATP) (rxn09562_c0)
   H+ + dATP + GMP ⇌ GDP + dADP  (cytosol)
   Genes: ENSB:iYQa0YktOlzvs7w

81. ribonucleoside-diphosphate reductase (CDP) (glutaredoxin) (rxn09233_c0)
   CDP + glutaredoxin (reduced) ⇌ H2O + dCDP + glutaredoxin (oxidized)  (cytosol)
   Genes: ENSB:Vl8j_P0nhDKAGWY

82. ribonucleoside-diphosphate reductase (UDP) (glutaredoxin) (rxn09234_c0)
   UDP + glutaredoxin (reduced) ⇌ H2O + dUDP + glutaredoxin (oxidized)  (cytosol)
   Genes: ENSB:Vl8j_P0nhDKAGWY

83. AMP,sulfite:thioredoxin-disulfide oxidoreductase(adenosine-5'-phosphosulfate-forming) (rxn05256_c0), EC 1.8.4.10
   APS + trdrd → AMP + H+ + Sulfite + trdox  (cytosol)
   Genes: ENSB:UPeXSXWtbZPM48c

84. hydrogen peroxide reductase (thioredoxin) (rxn09296_c0), EC 1.11.1.-
   H2O2 + trdrd → 2 H2O + trdox  (cytosol)
   Genes: ENSB:wVarIdaMcZ0yPwL

85. aminopeptidase (rxn12635_c0), EC 3.4.13.18
   H2O + Gly-Met ⇌ Glycine + L-Methionine  (cytosol)
   Genes: ENSB:LYBYhESrBe5Futg or ENSB:gwu3qRypHQ2H1uC or ENSB:A6YcioTvIYbNrKn or ENSB:X90XAJ350uCPz6f or ENSB:YwYa-eV1E2nzdfQ or ENSB:IqJNJINfxTRZ8z1 or ENSB:-69w1YFMrxl1EO6 or ENSB:PI9QSaiFrLHQDk8 or ENSB:a_3ZZUpyY0ia_ZK or ENSB:LYBYhESrBe5Futg

86. Gly-Leu aminopeptidase (rxn12845_c0), EC 3.4.11.2
   H2O + Gly-Leu ⇌ Glycine + L-Leucine  (cytosol)
   Genes: ENSB:LYBYhESrBe5Futg or ENSB:gwu3qRypHQ2H1uC or ENSB:A6YcioTvIYbNrKn or ENSB:X90XAJ350uCPz6f or ENSB:YwYa-eV1E2nzdfQ or ENSB:IqJNJINfxTRZ8z1 or ENSB:-69w1YFMrxl1EO6 or ENSB:PI9QSaiFrLHQDk8 or ENSB:a_3ZZUpyY0ia_ZK or ENSB:LYBYhESrBe5Futg

87. methionyl aminopeptidase (rxn12645_c0)
   H2O + gly-asn-L ⇌ Glycine + L-Asparagine  (cytosol)
   Genes: ENSB:LYBYhESrBe5Futg or ENSB:gwu3qRypHQ2H1uC or ENSB:A6YcioTvIYbNrKn or ENSB:X90XAJ350uCPz6f or ENSB:YwYa-eV1E2nzdfQ or ENSB:IqJNJINfxTRZ8z1 or ENSB:-69w1YFMrxl1EO6 or ENSB:PI9QSaiFrLHQDk8 or ENSB:a_3ZZUpyY0ia_ZK or ENSB:LYBYhESrBe5Futg

88. L-phenylalanine,tetrahydrobiopterin:oxygen oxidoreductase(4-hydroxylating) (rxn04989_c0), EC 1.14.16.1
   O2 + L-Phenylalanine + Tetrahydrobiopterin → L-Tyrosine + 4a-Hydroxytetrahydrobiopterin  (cytosol)
   Genes: ENSB:pi7LtGhAJJDlG6f

89. 4a-hydroxytetrahydrobiopterin hydro-lyase (rxn03236_c0), EC 4.2.1.96
   4a-Hydroxytetrahydrobiopterin ⇌ H2O + Dihydrobiopterin  (cytosol)
   Genes: ENSB:dFjj68BbMChLdxl

90. NADH dehydrogenase (menaquinone-8 & 0 protons) (rxn08971_c0), EC 1.6.5.3
   NADH + H+ + Menaquinone 8 → NAD + Menaquinol 8  (cytosol)
   Genes: ENSB:ihNtt-i1hq2sJf1 or ENSB:Cb-YC5fmlqA3nf2

91. Dimethyl sulfoxide reductase (Menaquinol 8) (rxn08354_c0)
   DMSO + Menaquinol 8 ⇌ H2O + Methyl sulfide + Menaquinone 8  (cytosol)
   Genes: ENSB:Vdku5n4UlpZzj2E or ENSB:5Mb_WS6p5Ue8EMZ

92. Dimethyl sulfoxide reductase (Demethylmenaquinol 8) (rxn08356_c0)
   DMSO + 2-Demethylmenaquinol 8 ⇌ H2O + Methyl sulfide + 2-Demethylmenaquinone 8  (cytosol)
   Genes: ENSB:Vdku5n4UlpZzj2E or ENSB:5Mb_WS6p5Ue8EMZ

93. dihydroorotic acid (menaquinone-8) (rxn08336_c0), EC 1.3.3.1
   S-Dihydroorotate + Menaquinone 8 → Orotate + Menaquinol 8  (cytosol)
   Genes: ENSB:Gp6fNrOwxTpB52Q

94. Phosphatidylglycerol synthase (n-C18:0) (rxn09113_c0), EC 2.7.8.5
   Glycerol-3-phosphate + CDP-1,2-dioctadecanoylglycerol ⇌ CMP + Phosphatidylglycerophosphate dioctadecanoyl  (cytosol)
   Genes: ENSB:8MeYSsCXfpetFak

95. phosphatidylglycerol phosphate phosphatase (n-C18:0) (rxn09106_c0), EC 3.1.3.27
   H2O + Phosphatidylglycerophosphate dioctadecanoyl → Phosphate + H+ + Phosphatidylglycerol dioctadecanoyl  (cytosol)
   Genes: ENSB:rM64IAVgyzjZbml or ENSB:USIwbqZhLmTt5Rl

96. glycerol-3-phosphate acyltransferase (C14:0) (rxn08547_c0), EC 2.3.1.15
   Glycerol-3-phosphate + Myristoyl-ACP → ACP + 1-tetradecanoyl-sn-glycerol 3-phosphate  (cytosol)
   Genes: ENSB:ofBss3hyjbJc2te

97. 1-tetradecanoyl-sn-glycerol 3-phosphate O-acyltransferase (n-C14:0) (rxn08084_c0), EC 2.3.1.51
   H+ + Myristoyl-ACP + 1-tetradecanoyl-sn-glycerol 3-phosphate → ACP + 1,2-ditetradecanoyl-sn-glycerol 3-phosphate  (cytosol)
   Genes: ENSB:fNHFGUEORLegARd

98. CDP-diacylglycerol synthetase (n-C14:0) (rxn08307_c0), EC 2.7.7.41
   CTP + 1,2-ditetradecanoyl-sn-glycerol 3-phosphate → PPi + H+ + CDP-1,2-ditetradecanoylglycerol  (cytosol)
   Genes: ENSB:idKMdLvt3PkvuZ_

99. Phosphatidylserine syntase (n-C14:0) (rxn09206_c0), EC 2.7.8.8
   L-Serine + CDP-1,2-ditetradecanoylglycerol → CMP + 2 H+ + phosphatidylserine ditetradecanoyl  (cytosol)
   Genes: ENSB:n0iHnXb3qmQDQB2 or ENSB:I6FtA3DLH3Uqzpd

100. Phosphatidylserine decarboxylase (n-C14:0) (rxn09198_c0), EC 4.1.1.65
   2 H+ + phosphatidylserine ditetradecanoyl → CO2 + phosphatidylethanolamine ditetradecanoyl  (cytosol)
   Genes: ENSB:3wjI_fg-5yUlIQ5

101. Phosphatidylglycerol synthase (n-C14:0) (rxn09109_c0), EC 2.7.8.5
   Glycerol-3-phosphate + CDP-1,2-ditetradecanoylglycerol ⇌ CMP + Phosphatidylglycerophosphate ditetradecanoyl  (cytosol)
   Genes: ENSB:8MeYSsCXfpetFak

102. phosphatidylglycerol phosphate phosphatase (n-C14:0) (rxn09102_c0), EC 3.1.3.27
   H2O + Phosphatidylglycerophosphate ditetradecanoyl → Phosphate + H+ + Phosphatidylglycerol ditetradecanoyl  (cytosol)
   Genes: ENSB:rM64IAVgyzjZbml or ENSB:USIwbqZhLmTt5Rl

103. Lysophospholipase L1 (2-acylglycerophosphotidate, n-C14:0) (periplasm) (rxn08797_c0), EC 3.1.1.5
   H2O + 1-tetradecanoyl-sn-glycerol 3-phosphate ⇌ H+ + Glycerol-3-phosphate + Myristic acid  (cytosol)
   Genes: ENSB:lzrgJeniyt9hehN

104. isotetradecanoyl-glycerol-3-phosphate O-acyltransferase (rxn10207_c0), EC 2.3.1.15
   Glycerol-3-phosphate + fa1coa → CoA + 1-isotetradecanoyl-sn-glycerol 3-phosphate  (cytosol)
   Genes: ENSB:ofBss3hyjbJc2te

105. myristoyl-glycerol-3-phosphate O-acyltransferase (rxn10203_c0), EC 2.3.1.15
   Glycerol-3-phosphate + Myristoyl-CoA → CoA + 1-tetradecanoyl-sn-glycerol 3-phosphate  (cytosol)
   Genes: ENSB:ofBss3hyjbJc2te

106. glycerol-3-phosphate acyltransferase (C18:1) (rxn08552_c0), EC 2.3.1.15
   2 H+ + Glycerol-3-phosphate + Octadecenoyl-ACP → ACP + 1-octadec-11-enoyl-sn-glycerol 3-phosphate  (cytosol)
   Genes: ENSB:ofBss3hyjbJc2te

107. 1-octadec-7-enoyl-sn-glycerol 3-phosphate O-acyltransferase (n-C18:1) (rxn08089_c0), EC 2.3.1.51
   H+ + Octadecenoyl-ACP + 1-octadec-11-enoyl-sn-glycerol 3-phosphate → ACP + 1,2-dioctadec-11-enoyl-sn-glycerol 3-phosphate  (cytosol)
   Genes: ENSB:fNHFGUEORLegARd

108. diacylglycerol kinase (n-C18:1) (rxn08300_c0), EC 2.7.1.107
   ATP + 1,2-Diacyl-sn-glycerol dioctadec-11-enoyl ⇌ ADP + 1,2-dioctadec-11-enoyl-sn-glycerol 3-phosphate  (cytosol)
   Genes: ENSB:KBVd1hS8-ZZmzJ5

109. CDP-diacylglycerol synthetase (n-C18:1) (rxn08312_c0), EC 2.7.7.41
   CTP + 1,2-dioctadec-11-enoyl-sn-glycerol 3-phosphate → PPi + H+ + CDP-1,2-dioctadec-11-enoylglycerol  (cytosol)
   Genes: ENSB:idKMdLvt3PkvuZ_

110. Phosphatidylserine syntase (n-C18:1) (rxn09211_c0), EC 2.7.8.8
   L-Serine + CDP-1,2-dioctadec-11-enoylglycerol → CMP + 2 H+ + phosphatidylserine dioctadec-11-enoyl  (cytosol)
   Genes: ENSB:n0iHnXb3qmQDQB2 or ENSB:I6FtA3DLH3Uqzpd

111. Phosphatidylserine decarboxylase (n-C18:1) (rxn09203_c0), EC 4.1.1.65
   2 H+ + phosphatidylserine dioctadec-11-enoyl → CO2 + phosphatidylethanolamine dioctadec-11-enoyl  (cytosol)
   Genes: ENSB:3wjI_fg-5yUlIQ5

112. Phosphatidylglycerol synthase (n-C14:1) (rxn09110_c0), EC 2.7.8.5
   Glycerol-3-phosphate + CDP-1,2-ditetradec-7-enoylglycerol ⇌ CMP + Phosphatidylglycerophosphate ditetradec-7-enoyl  (cytosol)
   Genes: ENSB:8MeYSsCXfpetFak

113. phosphatidylglycerol phosphate phosphatase (n-C14:1) (rxn09103_c0), EC 3.1.3.27
   H2O + Phosphatidylglycerophosphate ditetradec-7-enoyl → Phosphate + H+ + Phosphatidylglycerol ditetradec-7-enoyl  (cytosol)
   Genes: ENSB:rM64IAVgyzjZbml or ENSB:USIwbqZhLmTt5Rl

114. Lysophospholipase L2 (2-acylglycerophosphotidate, n-C14:0) (rxn08818_c0), EC 3.1.1.5
   H2O + 2-tetradecanoyl-sn-glycerol 3-phosphate ⇌ 2 H+ + Glycerol-3-phosphate + Myristic acid  (cytosol)
   Genes: ENSB:lzrgJeniyt9hehN

115. Glycerophosphodiester phosphodiesterase (Glycerophosphoserine) (rxn08668_c0), EC 3.1.4.46
   H2O + Glycerophosphoserine ⇌ L-Serine + H+ + Glycerol-3-phosphate  (cytosol)
   Genes: ENSB:ECNEgGppkJoUMNJ

116. isohexadecanoyl-CDPdiacylglycerol-serine O-phosphatidyltransferase (rxn10231_c0), EC 2.7.8.8
   L-Serine + CDP-1,2-diisohexadecanoylglycerol → CMP + 2 H+ + Diisohexadecanoylphosphatidylserine  (cytosol)
   Genes: ENSB:n0iHnXb3qmQDQB2 or ENSB:I6FtA3DLH3Uqzpd

117. isohexadecanoyl-phosphatidylserine decarboxylase (rxn10237_c0), EC 4.1.1.65
   2 H+ + Diisohexadecanoylphosphatidylserine → CO2 + Diisohexadecanoylphosphatidylethanolamine  (cytosol)
   Genes: ENSB:3wjI_fg-5yUlIQ5

118. isotetradecanoyl-CDPdiacylglycerol-serine O-phosphatidyltransferase (rxn10228_c0), EC 2.7.8.8
   L-Serine + CDP-1,2-diisotetradecanoylglycerol → CMP + 2 H+ + Diisotetradecanoylphosphatidylserine  (cytosol)
   Genes: ENSB:n0iHnXb3qmQDQB2 or ENSB:I6FtA3DLH3Uqzpd

119. isotetradecanoyl-phosphatidylserine decarboxylase (rxn10234_c0), EC 4.1.1.65
   2 H+ + Diisotetradecanoylphosphatidylserine → CO2 + Diisotetradecanoylphosphatidylethanolamine  (cytosol)
   Genes: ENSB:3wjI_fg-5yUlIQ5

120. Phosphatidylserine syntase (n-C16:1) (rxn09209_c0), EC 2.7.8.8
   L-Serine + CDP-1,2-dihexadec-9-enoylglycerol → CMP + 2 H+ + phosphatidylserine dihexadec-9-enoyl  (cytosol)
   Genes: ENSB:n0iHnXb3qmQDQB2 or ENSB:I6FtA3DLH3Uqzpd

121. Phosphatidylserine decarboxylase (n-C16:1) (rxn09201_c0), EC 4.1.1.65
   2 H+ + phosphatidylserine dihexadec-9-enoyl → CO2 + phosphatidylethanolamine dihexadec-9enoyl  (cytosol)
   Genes: ENSB:3wjI_fg-5yUlIQ5

122. anteisopentadecanoyl-CDPdiacylglycerol-serine O-phosphatidyltransferase (rxn10230_c0), EC 2.7.8.8
   L-Serine + CDP-1,2-dianteisopentadecanoylglycerol → CMP + 2 H+ + Dianteisopentadecanoylphosphatidylserine  (cytosol)
   Genes: ENSB:n0iHnXb3qmQDQB2 or ENSB:I6FtA3DLH3Uqzpd

123. anteisopentadecanoyl-phosphatidylserine decarboxylase (rxn10236_c0), EC 4.1.1.65
   2 H+ + Dianteisopentadecanoylphosphatidylserine → CO2 + Dianteisopentadecanoylphosphatidylethanolamine  (cytosol)
   Genes: ENSB:3wjI_fg-5yUlIQ5

124. anteisoheptadecanoyl-CDPdiacylglycerol-serine O-phosphatidyltransferase (rxn10227_c0), EC 2.7.8.8
   L-Serine + CDP-1,2-dianteisoheptadecanoylglycerol → CMP + 2 H+ + Dianteisoheptadecanoylphosphatidylserine  (cytosol)
   Genes: ENSB:n0iHnXb3qmQDQB2 or ENSB:I6FtA3DLH3Uqzpd

125. anteisoheptadecanoyl-phosphatidylserine decarboxylase (rxn10233_c0), EC 4.1.1.65
   2 H+ + Dianteisoheptadecanoylphosphatidylserine → CO2 + Dianteisoheptadecanoylphosphatidylethanolamine  (cytosol)
   Genes: ENSB:3wjI_fg-5yUlIQ5

126. Phosphatidylserine syntase (n-C18:0) (rxn09210_c0), EC 2.7.8.8
   L-Serine + CDP-1,2-dioctadecanoylglycerol → CMP + 2 H+ + phosphatidylserine dioctadecanoyl  (cytosol)
   Genes: ENSB:n0iHnXb3qmQDQB2 or ENSB:I6FtA3DLH3Uqzpd

127. Phosphatidylserine decarboxylase (n-C18:0) (rxn09202_c0), EC 4.1.1.65
   2 H+ + phosphatidylserine dioctadecanoyl → CO2 + phosphatidylethanolamine dioctadecanoyl  (cytosol)
   Genes: ENSB:3wjI_fg-5yUlIQ5

128. Phosphatidylserine syntase (n-C12:0) (rxn09205_c0), EC 2.7.8.8
   L-Serine + CDP-1,2-didodecanoylglycerol → CMP + 2 H+ + phosphatidylserine didodecanoyl  (cytosol)
   Genes: ENSB:n0iHnXb3qmQDQB2 or ENSB:I6FtA3DLH3Uqzpd

129. Phosphatidylserine decarboxylase (n-C12:0) (rxn09197_c0), EC 4.1.1.65
   2 H+ + phosphatidylserine didodecanoyl → CO2 + phosphatidylethanolamine didodecanoyl  (cytosol)
   Genes: ENSB:3wjI_fg-5yUlIQ5

130. isopentadecanoyl-CDPdiacylglycerol-serine O-phosphatidyltransferase (rxn10229_c0), EC 2.7.8.8
   L-Serine + CDP-1,2-diisopentadecanoylglycerol → CMP + 2 H+ + Diisopentadecanoylphosphatidylserine  (cytosol)
   Genes: ENSB:n0iHnXb3qmQDQB2 or ENSB:I6FtA3DLH3Uqzpd

131. isopentadecanoyl-phosphatidylserine decarboxylase (rxn10235_c0), EC 4.1.1.65
   2 H+ + Diisopentadecanoylphosphatidylserine → CO2 + Diisopentadecanoylphosphatidylethanolamine  (cytosol)
   Genes: ENSB:3wjI_fg-5yUlIQ5

132. isoheptadecanoyl-CDPdiacylglycerol-serine O-phosphatidyltransferase (rxn10226_c0), EC 2.7.8.8
   L-Serine + CDP-1,2-diisoheptadecanoylglycerol → CMP + 2 H+ + Diisoheptadecanoylphosphatidylserine  (cytosol)
   Genes: ENSB:n0iHnXb3qmQDQB2 or ENSB:I6FtA3DLH3Uqzpd

133. isoheptadecanoyl-phosphatidylserine decarboxylase (rxn10232_c0), EC 4.1.1.65
   2 H+ + Diisoheptadecanoylphosphatidylserine → CO2 + Diisoheptadecanoylphosphatidylethanolamine  (cytosol)
   Genes: ENSB:3wjI_fg-5yUlIQ5

134. Phosphatidylserine syntase (n-C14:1) (rxn09207_c0), EC 2.7.8.8
   L-Serine + CDP-1,2-ditetradec-7-enoylglycerol → CMP + 2 H+ + phosphatidylserine ditetradec-7-enoyl  (cytosol)
   Genes: ENSB:n0iHnXb3qmQDQB2 or ENSB:I6FtA3DLH3Uqzpd

135. Phosphatidylserine decarboxylase (n-C14:1) (rxn09199_c0), EC 4.1.1.65
   2 H+ + phosphatidylserine ditetradec-7-enoyl → CO2 + phosphatidylethanolamine ditetradec-7-enoyl  (cytosol)
   Genes: ENSB:3wjI_fg-5yUlIQ5

136. Phosphatidylserine syntase (n-C16:0) (rxn09208_c0), EC 2.7.8.8
   L-Serine + CDP-1,2-dihexadecanoylglycerol → CMP + 2 H+ + phosphatidylserine dihexadecanoyl  (cytosol)
   Genes: ENSB:n0iHnXb3qmQDQB2 or ENSB:I6FtA3DLH3Uqzpd

137. Phosphatidylserine decarboxylase (n-C16:0) (rxn09200_c0), EC 4.1.1.65
   2 H+ + phosphatidylserine dihexadecanoyl → CO2 + phosphatidylethanolamine dihexadecanoyl  (cytosol)
   Genes: ENSB:3wjI_fg-5yUlIQ5

138. anteisoheptadecanoyl-glycerol-3-phosphate O-acyltransferase (rxn10206_c0), EC 2.3.1.15
   Glycerol-3-phosphate + fa12coa → CoA + 1-anteisoheptadecanoyl-sn-glycerol 3-phosphate  (cytosol)
   Genes: ENSB:ofBss3hyjbJc2te

139. glycerol-3-phosphate: acyl-coa acyltransferase (16:0) (rxn10202_c0), EC 2.3.1.15
   H+ + Glycerol-3-phosphate + Palmitoyl-CoA → CoA + 1-hexadecanoyl-sn-glycerol 3-phosphate  (cytosol)
   Genes: ENSB:ofBss3hyjbJc2te

140. anteisoheptadecanoyl-CDPdiacylglycerol:sn-glycerol-3-phosphate 3-phosphatidyltransferase (rxn10260_c0), EC 2.7.8.5
   Glycerol-3-phosphate + CDP-1,2-dianteisoheptadecanoylglycerol ⇌ CMP + Dianteisoheptadecanoylphosphatidylglycerophosphate  (cytosol)
   Genes: ENSB:8MeYSsCXfpetFak

141. anteisoheptadecanoyl-Phosphatidylglycerophosphate phosphohydrolase (rxn10266_c0), EC 3.1.3.27
   H2O + Dianteisoheptadecanoylphosphatidylglycerophosphate → Phosphate + H+ + Dianteisoheptadecanoylphosphatidylglycerol  (cytosol)
   Genes: ENSB:rM64IAVgyzjZbml or ENSB:USIwbqZhLmTt5Rl

142. isoheptadecanoyl-CDPdiacylglycerol:sn-glycerol-3-phosphate 3-phosphatidyltransferase (rxn10259_c0), EC 2.7.8.5
   Glycerol-3-phosphate + CDP-1,2-diisoheptadecanoylglycerol ⇌ CMP + Diisoheptadecanoylphosphatidylglycerophosphate  (cytosol)
   Genes: ENSB:8MeYSsCXfpetFak

143. isoheptadecanoyl-Phosphatidylglycerophosphate phosphohydrolase (rxn10265_c0), EC 3.1.3.27
   H2O + Diisoheptadecanoylphosphatidylglycerophosphate → Phosphate + H+ + Diisoheptadecanoylphosphatidylglycerol  (cytosol)
   Genes: ENSB:rM64IAVgyzjZbml or ENSB:USIwbqZhLmTt5Rl

144. Lysophospholipase L1 (2-acylglycerophosphotidate, n-C16:1) (periplasm) (rxn08800_c0), EC 3.1.1.5
   H2O + 1-hexadec-9-enoyl-sn-glycerol 3-phosphate ⇌ 2 H+ + Glycerol-3-phosphate + hexadecenoate  (cytosol)
   Genes: ENSB:lzrgJeniyt9hehN

145. isotetradecanoyl-CDPdiacylglycerol:sn-glycerol-3-phosphate 3-phosphatidyltransferase (rxn10261_c0), EC 2.7.8.5
   Glycerol-3-phosphate + CDP-1,2-diisotetradecanoylglycerol ⇌ CMP + Diisotetradecanoylphosphatidylglycerophosphate  (cytosol)
   Genes: ENSB:8MeYSsCXfpetFak

146. isotetradecanoyl-Phosphatidylglycerophosphate phosphohydrolase (rxn10267_c0), EC 3.1.3.27
   H2O + Diisotetradecanoylphosphatidylglycerophosphate → Phosphate + H+ + Diisotetradecanoylphosphatidylglycerol  (cytosol)
   Genes: ENSB:rM64IAVgyzjZbml or ENSB:USIwbqZhLmTt5Rl

147. Phosphatidylglycerol synthase (n-C12:0) (rxn09108_c0), EC 2.7.8.5
   Glycerol-3-phosphate + CDP-1,2-didodecanoylglycerol ⇌ CMP + Phosphatidylglycerophosphate didodecanoyl  (cytosol)
   Genes: ENSB:8MeYSsCXfpetFak

148. phosphatidylglycerol phosphate phosphatase (n-C14:0) (rxn09101_c0), EC 3.1.3.27
   H2O + Phosphatidylglycerophosphate didodecanoyl → Phosphate + H+ + Phosphatidylglycerol didodecanoyl  (cytosol)
   Genes: ENSB:rM64IAVgyzjZbml or ENSB:USIwbqZhLmTt5Rl